One subsystem of iSynCJ816.old2 (knicos/synechocystis), a genome-scale metabolic model of Synechocystis sp. PCC 6803: 14 reactions and 16 genes.

- L-Aspartate + ATP + L-Citrulline → AMP + N-(L-Arginino)succinate + H+ + Diphosphate in the cytosol. argininosuccinate synthase (EC 6.3.4.5), encoded by slr0585.
- N-(L-Arginino)succinate ⇌ L-Arginine + Fumarate in the cytosol. argininosuccinate lyase (EC 4.3.2.1), encoded by slr1133.
- L-Aspartate + ATP → 4-Phospho-L-aspartate + ADP in the cytosol. aspartate kinase, irreversible (EC 2.7.2.4), encoded by slr0657.
- 4-Phospho-L-aspartate + H+ + NADPH → L-Aspartate 4-semialdehyde + NADP+ + Orthophosphate in the cytosol. aspartate-semialdehyde dehydrogenase, irreversible (EC 1.2.1.11), encoded by slr0549.
- Glyoxylate + 2 H+ + NADH + Ammonia → Glycine + H2O + NAD+ in the cytosol. glycine oxidoreductase (NADH) (EC 1.4.1.1), encoded by sll1682.
- L-Aspartate + H+ → beta-Alanine + CO2 in the cytosol. aspartate 1-decarboxylase (EC 4.1.1.11), encoded by sll0892 or sll1641.
- 2 H+ + NADH + Ammonia + Pyruvate → L-Alanine + H2O + NAD+ in the cytosol. L-alanine dehydrogenase (EC 1.4.1.1), encoded by sll1682.
- L-Alanine + ATP + UDP-N-acetylmuramate → ADP + H+ + Orthophosphate + UDP-N-acetylmuramoyl-L-alanine in the cytosol. UDP-N-acetylmuramoyl-L-alanine synthetase (EC 6.3.2.8), encoded by slr1423.
- L-Alanine ⇌ D-Alanine in the cytosol. alanine racemase (EC 5.1.1.1), encoded by slr0827.
- 2 D-Alanine + ATP ⇌ ADP + D-Alanyl-D-alanine + H+ + Orthophosphate in the cytosol. D-alanine-D-alanine ligase (reversible) (EC 6.3.2.4), encoded by slr1874.
- L-Alanine + ATP + tRNA(Ala) → L-Alanyl-tRNA + AMP + Diphosphate in the cytosol. Alanyl-tRNA synthetase (EC 6.1.1.7), encoded by sll0362.
- L-Asparagine + ATP + tRNA(Asn) → AMP + L-Asparaginyl-tRNA(Asn) + Diphosphate in the cytosol. Asparaginyl-tRNA synthetase (EC 6.1.1.22), encoded by sll0495.
- L-Aspartyl-tRNA(Asn) + ATP + L-Glutamine + H2O → ADP + L-Asparaginyl-tRNA(Asn) + L-Glutamate + H+ + Orthophosphate in the cytosol. aspartyl-tRNA(Asn) amidotransferase (EC 6.3.5.7), encoded by sll1435 and slr0033 and slr0877.
- L-Aspartate + ATP + tRNA(Asp) → AMP + L-Aspartyl-tRNA(Asp) + Diphosphate in the cytosol. Aspartyl-tRNA synthetase (EC 6.1.1.12), encoded by slr1720.

Subsystem: Alanine, aspartate and glutamate metabolism